formate assimilation into 5,10-methylenetetrahydrofolate in Phenylobacterium zucineum
Subsystem of Phenylobacterium-zucineum (paromita98/RECONSTRUCTION-OF-GENOME-SCALE-METABOLIC-MODEL), a genome-scale metabolic model of Phenylobacterium zucineum. It holds 3 reactions and 1 gene.

1. Formate:tetrahydrofolate ligase (ADP-forming) (rxn00690_c0), EC 6.3.4.3
   ATP + Formate + Tetrahydrofolate => ADP + Phosphate + 10-Formyltetrahydrofolate  (cytosol)

2. 5,10-Methenyltetrahydrofolate 5-hydrolase(decyclizing) (rxn01211_c0), EC 3.5.4.9
   H2O + 5-10-Methenyltetrahydrofolate <=> H+ + 10-Formyltetrahydrofolate  (cytosol)
   Genes: NC_011144_1_2278064_2277186

3. 5,10-methylenetetrahydrofolate:NADP+ oxidoreductase (rxn00907_c0), EC 1.5.1.5
   NADP + 5-10-Methylenetetrahydrofolate <=> NADPH + 5-10-Methenyltetrahydrofolate  (cytosol)
   Genes: NC_011144_1_2278064_2277186